Ubiquinone and other terpenoid-quinone biosynthesis in Streptococcus pneumoniae OXC141
Subsystem of AGORA2 Streptococcus pneumoniae OXC141, a genome-scale metabolic model of Streptococcus pneumoniae OXC141, version 2.01. It holds 21 reactions and 1 gene.

1. oxidoreductase (2OMMBOX), EC 1.14.13.-
   2-Octaprenyl-3-methyl-6-methoxy-1,4-benzoquinone + NADPH + O2 -> H2O + NADP+ + 2-Octaprenyl-3-methyl-5-hydroxy-6-methoxy-1,4-benzoquinone  (cytosol)

2. 3-demethylubiquinone-9 3-o-methyltransferase (DMQMT2), EC 2.1.1.64
   S-Adenosyl-L-methionine + 2-Octaprenyl-3-methyl-5-hydroxy-6-methoxy-1,4-benzoquinone <-> S-Adenosyl-L-homocysteine + Ubiquinone-8  (cytosol)

3. S-adenosylmethione:2-demthylmenaquinone methyltransferase (menaquinone 7), reversed (AMMQT7rev), EC 2.1.1.163
   S-Adenosyl-L-homocysteine + H+ + Menaquinone 7 -> 2-Demethylmenaquinone 7 + S-Adenosyl-L-methionine  (cytosol)

4. 1,4-dihydroxy-2-naphthoate polyprenyltransferase (DHNAOT7), EC 2.5.1.74
   2-Demethylmenaquinone 7 + CO2 + NADH + Diphosphate -> 1,4-Dihydroxy-2-naphthoate + all-trans-Heptaprenyl diphosphate + NAD+  (cytosol)

5. 1,4-dihydroxy-2-naphthoate octaprenyltransferase (DHNAOT4), EC 2.5.1.74
   1,4-Dihydroxy-2-naphthoate + H+ + all-trans-Octaprenyl diphosphate -> 2-Demethylmenaquinol 8 + CO2 + Diphosphate  (cytosol)

6. S-adenosylmethione:2-demthylmenaquinone methyltransferase (menaquinone 8) (AMMQT8r)
   2-Demethylmenaquinone 8 + S-Adenosyl-L-methionine <-> S-Adenosyl-L-homocysteine + H+ + Menaquinone 8  (cytosol)
   Genes: 869215.3.1611.peg

7. 3-Dimethylubiquinonol 3-methyltransferase (DMQMT), EC 2.1.1.64
   2-Octaprenyl-3-methyl-5-hydroxy-6-methoxy-1,4-benzoquinol + S-Adenosyl-L-methionine -> S-Adenosyl-L-homocysteine + H+ + Ubiquinol-8  (cytosol)

8. 2-octaprenyl-6-hydroxyphenol methylase (OHPHM), EC 2.1.1.222, 2.1.1.64
   2-Octaprenyl-6-hydroxyphenol + S-Adenosyl-L-methionine -> 2-Octaprenyl-6-methoxyphenol + S-Adenosyl-L-homocysteine + H+  (cytosol)

9. 2-octaprenyl-6-methoxyphenol hydroxylase (2OMPHH), EC 1.14.13.-
   2-Octaprenyl-6-methoxyphenol + O2 -> 2-Octaprenyl-6-methoxy-1,4-benzoquinone + H2O  (cytosol)

10. 2-octaprenyl-6-methoxyphenol hydroxylase (anaerobic) (OMPHHX3), EC 1.14.13.-
   2-Octaprenyl-6-methoxyphenol + 2 ATP + 3 H2O + NAD+ -> 2-Octaprenyl-6-methoxy-1,4-benzoquinol + 2 ADP + 3 H+ + NADH + 2 phosphate  (cytosol)

11. 2-Octaprenyl-6-methoxy-benzoquinol methylase (OMBZLM), EC 2.1.1.201
   2-Octaprenyl-6-methoxy-1,4-benzoquinol + S-Adenosyl-L-methionine -> 2-Octaprenyl-3-methyl-6-methoxy- 1,4-benzoquinol + S-Adenosyl-L-homocysteine + H+  (cytosol)

12. 2-Octaprenyl-3-methyl-6-methoxy-1,4-benzoquinol hydroxylase (anaerobic) (OMMBLHX3), EC 1.14.13.-
   2-Octaprenyl-3-methyl-6-methoxy- 1,4-benzoquinol + 2 ATP + 3 H2O + NAD+ -> 2-Octaprenyl-3-methyl-5-hydroxy-6-methoxy-1,4-benzoquinol + 2 ADP + 3 H+ + NADH + 2 phosphate  (cytosol)

13. Chorismate pyruvate lyase (CHRPL), EC 4.1.3.40
   chorismate -> 4-hydroxybenzoate + Pyruvate  (cytosol)

14. Hydroxybenzoate octaprenyltransferase (HBZOPT), EC 2.5.1.39
   4-hydroxybenzoate + all-trans-Octaprenyl diphosphate -> 3-Octaprenyl-4-hydroxybenzoate + Diphosphate  (cytosol)

15. Octaprenyl-hydroxybenzoate decarboxylase (OPHBDC), EC 4.1.1.-
   3-Octaprenyl-4-hydroxybenzoate + H+ -> 2-Octaprenylphenol + CO2  (cytosol)

16. 2-Octaprenylphenol hydroxylase (anaerobic) (OPHHX3)
   2-Octaprenylphenol + 2 ATP + 3 H2O + NAD+ -> 2-Octaprenyl-6-hydroxyphenol + 2 ADP + 3 H+ + NADH + 2 phosphate  (cytosol)

17. 2 succinyl 6 hydroxy 2 4 cyclohexadiene 1 carboxylate synthase (2S6HCC), EC 4.2.99.20, 2.2.1.9
   2-Oxoglutarate + H+ + Isochorismate <-> 2-Succinyl-6-hydroxy-2,4-cyclohexadiene-1-carboxylate + CO2 + Pyruvate  (cytosol)

18. O-succinylbenzoate-CoA synthase (SUCBZS), EC 4.2.1.-
   2-Succinyl-6-hydroxy-2,4-cyclohexadiene-1-carboxylate -> H2O + o-Succinylbenzoate  (cytosol)

19. o-succinylbenzoate-CoA ligase (SUCBZL), EC 6.2.1.26
   ATP + CoA + o-Succinylbenzoate -> AMP + Diphosphate + O-Succinylbenzoyl-CoA  (cytosol)

20. naphthoate synthase (NPHS), EC 4.1.3.36
   O-Succinylbenzoyl-CoA -> CoA + 1,4-Dihydroxy-2-naphthoate  (cytosol)

21. isochorismate synthase (ICHORS), EC 5.4.99.6
   chorismate <-> Isochorismate  (cytosol)